Folate metabolism in Enterococcus faecium UAA431
Subsystem of AGORA2 Enterococcus faecium UAA431, a genome-scale metabolic model of Enterococcus faecium UAA431, version 2.01. It holds 11 reactions and 12 genes.

reaction | equation | compartment | EC | gene rule | PMID
DAPMDH: Meso-diaminopimelate D-dehydrogenase | meso-2,6-Diaminoheptanedioate + H2O + NADP+ ⇌ H+ + L-2-Amino-6-oxopimelate + NADPH + Ammonium | cytosol | 1.4.1.16 | 1158639.3.1422.peg | -
DHFS: dihydrofolate synthase | ATP + Dihydropteroate + L-glutamate → ADP + 7,8-Dihydrofolate + H+ + phosphate | cytosol | 6.3.2.12 | 1158639.3.2443_11_19.peg | -
DHFOR2: dihydrofolate reductase | 7,8-Dihydrofolate + NADP+ ⇌ Folate + NADPH | cytosol | 1.5.1.3 | UIY_RS14075 or UIY_RS14590 or UIY_RS09495 | -
DHFR: Dihydrofolate Reductase | 7,8-Dihydrofolate + H+ + NADPH ⇌ NADP+ + 5,6,7,8-Tetrahydrofolate | cytosol | 1.5.1.3 | 1158639.3.1850_12.peg or 1158639.3.1967_12.peg or 1158639.3.903_12.peg | -
FPGS_tm: TetrahydrofolateL-glutamate gamma-ligase (ADP-forming) | ATP + L-glutamate + 5,6,7,8-Tetrahydrofolate → ADP + H+ + phosphate + Tetrahydrofolyl-[Glu](2) | cytosol | 6.3.2.17 | 1158639.3.2443_11_19.peg | -
FTHFL: Formate-Tetrahydrofolate Ligase | ATP + Formate + 5,6,7,8-Tetrahydrofolate → 10-Formyltetrahydrofolate + ADP + phosphate | cytosol | 6.3.2.17 | UIY_RS08400 | -
FPGS7: Folylpolyglutamate Synthetase (10Fthf) | 10-Formyltetrahydrofolate + ATP + 4 L-glutamate → 10-formyltetrahydrofolate-[Glu](5) + ADP + 3 H2O + H+ + phosphate | cytosol | 6.3.2.17 | UIY_RS16845 and UIY_RS16845 | -
MTHFC: Methenyltetrahydrofolate Cyclohydrolase | H2O + 5,10-Methenyltetrahydrofolate ⇌ 10-Formyltetrahydrofolate + H+ | cytosol | 3.5.4.9 | UIY_RS08400 or (UIY_RS16440 and UIY_RS16440) | -
FTHFCL: 5-Formethyltetrahydrofolate Cyclo-Ligase | 5-formyltetrahydrofolate(2-) + ATP → ADP + 5,10-Methenyltetrahydrofolate + phosphate | cytosol | 6.3.3.2 | UIY_RS14615 | -
MTHFD: Methylenetetrahydrofolate Dehydrogenase (NADP) | 5,10-Methylenetetrahydrofolate + NADP+ ⇌ 5,10-Methenyltetrahydrofolate + NADPH | cytosol | 1.5.1.5 | UIY_RS16440 and UIY_RS16440 | -
METFR: methylenetetrahydrofolate reductase NADPH2 | 5-Methyltetrahydrofolate + NADP+ ⇌ 2 H+ + 5,10-Methylenetetrahydrofolate + NADPH | cytosol | 1.5.1.20 | - | -

Genes: 1158639.3.1422.peg, UIY_RS14075, UIY_RS14590, UIY_RS09495, 1158639.3.1850_12.peg, 1158639.3.1967_12.peg, 1158639.3.903_12.peg, 1158639.3.2443_11_19.peg, UIY_RS16845, UIY_RS14615, UIY_RS08400, UIY_RS16440